One subsystem of filtered-Reactions.tbl (DriesClose/Validation-PaRMMoSaHN), a genome-scale metabolic model of an organism or community that the file does not name: 13 reactions and 2 genes.

1. Adenosine:phosphate alpha-D-ribosyltransferase, EC 2.4.2.1
   Phosphate + Adenosine ⇌ Adenine + Ribose 1-phosphate  (cytosol)
   Genes: MAHDIM_05750

2. Deoxyadenosine:orthophosphate ribosyltransferase, EC 2.4.2.1
   Phosphate + Deoxyadenosine ⇌ Adenine + deoxyribose-1-phosphate  (cytosol)
   Genes: MAHDIM_05750

3. Deoxyguanosine:orthophosphate ribosyltransferase, EC 2.4.2.2, 2.4.2.4
   Phosphate + Deoxyguanosine ⇌ Guanine + deoxyribose-1-phosphate  (cytosol)
   Genes: MAHDIM_05750 or MAHDIM_07850

4. guanosine:phosphate alpha-D-ribosyltransferase, EC 2.4.2.1
   Phosphate + Guanosine ⇌ Ribose 1-phosphate + Guanine  (cytosol)
   Genes: MAHDIM_05750

5. inosine:phosphate alpha-D-ribosyltransferase, EC 2.4.2.1
   Phosphate + Inosine ⇌ Ribose 1-phosphate + HYXN  (cytosol)
   Genes: MAHDIM_05750

6. Deoxyinosine:orthophosphate ribosyltransferase, EC 2.4.2.2, 2.4.2.4
   Phosphate + Deoxyinosine ⇌ HYXN + deoxyribose-1-phosphate  (cytosol)
   Genes: MAHDIM_05750 or MAHDIM_07850

7. deoxyuridine:orthophosphate 2-deoxy-D-ribosyltransferase, EC 2.4.2.2, 2.4.2.4
   Phosphate + Deoxyuridine ⇌ Uracil + deoxyribose-1-phosphate  (cytosol)
   Genes: MAHDIM_05750 or MAHDIM_07850

8. Uridine:phosphate alpha-D-ribosyltransferase, EC 2.4.2.2, 2.4.2.3
   Phosphate + Uridine ⇌ Uracil + Ribose 1-phosphate  (cytosol)
   Genes: MAHDIM_07850

9. purine-nucleoside:phosphate ribosyltransferase, EC 2.4.2.1
   Phosphate + Nebularine ⇌ Ribose 1-phosphate + Purine  (cytosol)
   Genes: MAHDIM_05750

10. 5-fluorouridine:phosphate alpha-D-ribosyltransferase, EC 2.4.2.2, 2.4.2.3
   Ribose 1-phosphate + 5-FU ⇌ Phosphate + 5-Fluorouridine  (cytosol)
   Genes: MAHDIM_07850

11. N-Ribosylnicotinamide:orthophosphate ribosyltransferase, EC 2.4.2.1
   Phosphate + N-Ribosylnicotinamide → H+ + Ribose 1-phosphate + Nicotinamide  (cytosol)
   Genes: MAHDIM_05750

12. Nicotinate D-ribonucleoside:orthophosphate ribosyltransferase, EC 2.4.2.1
   Phosphate + Nicotinate D-ribonucleoside → H+ + Ribose 1-phosphate + Niacin  (cytosol)
   Genes: MAHDIM_05750

13. Xanthosine:orthophosphate ribosyltransferase, EC 2.4.2.1
   Phosphate + Xanthosine → Ribose 1-phosphate + XAN  (cytosol)
   Genes: MAHDIM_05750

Subsystem: nucleoside and nucleotide degradation (archaea)